A KEGG organism pathway
Organism: Amycolatopsis sp. AA4 (Prokaryotes > Bacteria > Actinomycetota > Amycolatopsis)
Genes are placed on KEGG's reference pathway by orthology. The organism may not use every step.

Reaction sequence 1
(1) Pyruvate + Thiamin diphosphate => 2-(alpha-Hydroxyethyl)thiamine diphosphate. Pyruvate + Thiamin diphosphate <=> 2-(alpha-Hydroxyethyl)thiamine diphosphate + CO2 (R00014, EC 1.2.4.1). Catalysed by pyruvate dehydrogenase E1 component: CU254_22050, aceE (CU254_08605).
(2) 2-(alpha-Hydroxyethyl)thiamine diphosphate + Enzyme N6-(lipoyl)lysine <=> [Dihydrolipoyllysine-residue acetyltransferase] S-acetyldihydrolipoyllysine + Thiamin diphosphate (R03270, EC 1.2.4.1). Catalysed by pyruvate dehydrogenase E1 component: CU254_22050, aceE.
(3) [Dihydrolipoyllysine-residue acetyltransferase] S-acetyldihydrolipoyllysine => Acetyl-CoA + Enzyme N6-(dihydrolipoyl)lysine. Acetyl-CoA + Enzyme N6-(dihydrolipoyl)lysine <=> CoA + [Dihydrolipoyllysine-residue acetyltransferase] S-acetyldihydrolipoyllysine (R02569, EC 2.3.1.12). Catalysed by pyruvate dehydrogenase E2 component (dihydrolipoyllysine-residue acetyltransferase): sucB (CU254_08770).
- Alternative to steps 1-3: Pyruvate => Acetyl-CoA. Pyruvate + CoA + NAD+ <=> Acetyl-CoA + CO2 + NADH + H+ (R00209, EC 1.2.1.104). Catalysed by pyruvate dehydrogenase E1 component: CU254_22050, aceE; dihydrolipoyl dehydrogenase: lpdA (CU254_28070), lpdA (CU254_08775); pyruvate dehydrogenase E2 component (dihydrolipoyllysine-residue acetyltransferase): sucB.
(4) Enzyme N6-(dihydrolipoyl)lysine <=> Enzyme N6-(lipoyl)lysine. Enzyme N6-(dihydrolipoyl)lysine + NAD+ <=> Enzyme N6-(lipoyl)lysine + NADH + H+ (R07618, EC 1.8.1.4). Catalysed by dihydrolipoyl dehydrogenase: lpdA.

Reaction sequence 2
(1) Octanoyl-[acp] => [Lipoyl-carrier protein E2]-N6-octanoyl-L-lysine. Octanoyl-[acp] + Lipoyl-carrier protein E2 <=> [Lipoyl-carrier protein E2]-N6-octanoyl-L-lysine + Acyl-carrier protein (R12427, EC 2.3.1.181). Catalysed by lipoyl(octanoyl) transferase: CU254_08735.
(2) [Lipoyl-carrier protein E2]-N6-octanoyl-L-lysine => Enzyme N6-(dihydrolipoyl)lysine. [Lipoyl-carrier protein E2]-N6-octanoyl-L-lysine + [Fe-S] cluster scaffold protein carrying a [4Fe-4S]2+ cluster + 2 S-Adenosyl-L-methionine + 2 Reduced [2Fe-2S] ferredoxin + 8 H+ <=> Enzyme N6-(dihydrolipoyl)lysine + [Fe-S] cluster scaffold protein + 2 Hydrogen sulfide + 4 Fe2+ + 2 L-Methionine + 2 5'-Deoxyadenosine + 2 Oxidized [2Fe-2S] ferredoxin (R12423, EC 2.8.1.8). Catalysed by lipoyl synthase: lipA (CU254_07405), lipA (CU254_08710).
(3) From the substrate of step 1: Octanoyl-[acp] => [Glycine cleavage system H]-N6-octanoyl-L-lysine. Octanoyl-[acp] + Glycine cleavage system H <=> [Glycine cleavage system H]-N6-octanoyl-L-lysine + Acyl-carrier protein (R12428, EC 2.3.1.181). Catalysed by lipoyl(octanoyl) transferase: CU254_08735.
(4) [Glycine cleavage system H]-N6-octanoyl-L-lysine => Dihydrolipoylprotein. [Glycine cleavage system H]-N6-octanoyl-L-lysine + [Fe-S] cluster scaffold protein carrying a [4Fe-4S]2+ cluster + 2 S-Adenosyl-L-methionine + 2 Reduced [2Fe-2S] ferredoxin + 8 H+ <=> Dihydrolipoylprotein + [Fe-S] cluster scaffold protein + 2 Hydrogen sulfide + 4 Fe2+ + 2 L-Methionine + 2 5'-Deoxyadenosine + 2 Oxidized [2Fe-2S] ferredoxin (R12424, EC 2.8.1.8). Catalysed by lipoyl synthase: lipA.

Reaction sequence 3
(1) Glycine + Lipoylprotein <=> [Protein]-S8-aminomethyldihydrolipoyllysine + CO2 (R03425, EC 1.4.4.2). Catalysed by glycine cleavage system P protein (glycine dehydrogenase): gcvP (CU254_07385).
(2) [Protein]-S8-aminomethyldihydrolipoyllysine + Tetrahydrofolate <=> Dihydrolipoylprotein + 5,10-Methylenetetrahydrofolate + Ammonia (R04125, EC 2.1.2.10). Catalysed by glycine cleavage system T protein (aminomethyltransferase): gcvT (CU254_07390).
(3) Dihydrolipoylprotein <=> Lipoylprotein. Dihydrolipoylprotein + NAD+ <=> Lipoylprotein + NADH + H+ (R03815, EC 1.8.1.4). Catalysed by dihydrolipoyl dehydrogenase: lpdA.
(4) From the substrate of step 2: Glycine + Tetrahydrofolate => Ammonia + 5,10-Methylenetetrahydrofolate. Glycine + Tetrahydrofolate + NAD+ <=> 5,10-Methylenetetrahydrofolate + Ammonia + CO2 + NADH + H+ (R01221, EC 1.4.1.27). Catalysed by glycine cleavage system P protein (glycine dehydrogenase): gcvP; dihydrolipoyl dehydrogenase: lpdA; glycine cleavage system T protein (aminomethyltransferase): gcvT; glycine cleavage system H protein: gcvH (CU254_20250), gcvH (CU254_07395).

Further reactions
- Links Enzyme N6-(dihydrolipoyl)lysine + 2-Methylpropanoyl-CoA and [Dihydrolipoyllysine-residue (2-methylpropanoyl)transferase] S-(2-methylpropanoyl)dihydrolipoyllysine. 2-Methylpropanoyl-CoA + Enzyme N6-(dihydrolipoyl)lysine <=> CoA + [Dihydrolipoyllysine-residue (2-methylpropanoyl)transferase] S-(2-methylpropanoyl)dihydrolipoyllysine (R02662, EC 2.3.1.168). Catalysed by 2-oxoisovalerate dehydrogenase E2 component (dihydrolipoyl transacylase): CU254_30295, CU254_38625.
- Links Enzyme N6-(dihydrolipoyl)lysine + (S)-2-Methylbutanoyl-CoA and [Dihydrolipoyllysine-residue (2-methylpropanoyl)transferase] S-(2-methylbutanoyl)dihydrolipoyllysine. (S)-2-Methylbutanoyl-CoA + Enzyme N6-(dihydrolipoyl)lysine <=> CoA + [Dihydrolipoyllysine-residue (2-methylpropanoyl)transferase] S-(2-methylbutanoyl)dihydrolipoyllysine (R03174, EC 2.3.1.168). Catalysed by 2-oxoisovalerate dehydrogenase E2 component (dihydrolipoyl transacylase): CU254_30295, CU254_38625.
- Links Enzyme N6-(dihydrolipoyl)lysine + 3-Methylbutanoyl-CoA and [Dihydrolipoyllysine-residue (2-methylpropanoyl)transferase] S-(3-methylbutanoyl)dihydrolipoyllysine. 3-Methylbutanoyl-CoA + Enzyme N6-(dihydrolipoyl)lysine <=> CoA + [Dihydrolipoyllysine-residue (2-methylpropanoyl)transferase] S-(3-methylbutanoyl)dihydrolipoyllysine (R04097, EC 2.3.1.168). Catalysed by 2-oxoisovalerate dehydrogenase E2 component (dihydrolipoyl transacylase): CU254_30295, CU254_38625.
- 2-Oxoglutarate + Thiamin diphosphate => 3-Carboxy-1-hydroxypropyl-ThPP. 2-Oxoglutarate + Thiamin diphosphate <=> 3-Carboxy-1-hydroxypropyl-ThPP + CO2 (R00621, EC 1.2.4.2). Catalysed by multifunctional 2-oxoglutarate metabolism enzyme: kgd (CU254_32270).
- 3-Carboxy-1-hydroxypropyl-ThPP + Enzyme N6-(lipoyl)lysine <=> [Dihydrolipoyllysine-residue succinyltransferase] S-succinyldihydrolipoyllysine + Thiamin diphosphate (R03316, EC 1.2.4.2). Catalysed by multifunctional 2-oxoglutarate metabolism enzyme: kgd.
- Links Thiamin diphosphate + 3-Methyl-2-oxobutanoic acid and 2-Methyl-1-hydroxypropyl-ThPP. 3-Methyl-2-oxobutanoic acid + Thiamin diphosphate <=> 2-Methyl-1-hydroxypropyl-ThPP + CO2 (R07599, EC 1.2.4.4). Catalysed by 2-oxoisovalerate dehydrogenase E1 component subunit alpha: pdhA (CU254_30285), pdhA (CU254_38615); 2-oxoisovalerate dehydrogenase E1 component subunit beta: CU254_30290, CU254_38620.
- Links 2-Methyl-1-hydroxypropyl-ThPP + Enzyme N6-(lipoyl)lysine and Thiamin diphosphate + [Dihydrolipoyllysine-residue (2-methylpropanoyl)transferase] S-(2-methylpropanoyl)dihydrolipoyllysine. 2-Methyl-1-hydroxypropyl-ThPP + Enzyme N6-(lipoyl)lysine <=> [Dihydrolipoyllysine-residue (2-methylpropanoyl)transferase] S-(2-methylpropanoyl)dihydrolipoyllysine + Thiamin diphosphate (R07600, EC 1.2.4.4). Catalysed by 2-oxoisovalerate dehydrogenase E1 component subunit alpha: pdhA; 2-oxoisovalerate dehydrogenase E1 component subunit beta: CU254_30290, CU254_38620.
- Links Thiamin diphosphate + 4-Methyl-2-oxopentanoate and 3-Methyl-1-hydroxybutyl-ThPP. 4-Methyl-2-oxopentanoate + Thiamin diphosphate <=> 3-Methyl-1-hydroxybutyl-ThPP + CO2 (R07601, EC 1.2.4.4). Catalysed by 2-oxoisovalerate dehydrogenase E1 component subunit alpha: pdhA; 2-oxoisovalerate dehydrogenase E1 component subunit beta: CU254_30290, CU254_38620.
- Links 3-Methyl-1-hydroxybutyl-ThPP + Enzyme N6-(lipoyl)lysine and Thiamin diphosphate + [Dihydrolipoyllysine-residue (2-methylpropanoyl)transferase] S-(3-methylbutanoyl)dihydrolipoyllysine. 3-Methyl-1-hydroxybutyl-ThPP + Enzyme N6-(lipoyl)lysine <=> [Dihydrolipoyllysine-residue (2-methylpropanoyl)transferase] S-(3-methylbutanoyl)dihydrolipoyllysine + Thiamin diphosphate (R07602, EC 1.2.4.4). Catalysed by 2-oxoisovalerate dehydrogenase E1 component subunit alpha: pdhA; 2-oxoisovalerate dehydrogenase E1 component subunit beta: CU254_30290, CU254_38620.
- Links Thiamin diphosphate + (S)-3-Methyl-2-oxopentanoic acid and 2-Methyl-1-hydroxybutyl-ThPP. (S)-3-Methyl-2-oxopentanoic acid + Thiamin diphosphate <=> 2-Methyl-1-hydroxybutyl-ThPP + CO2 (R07603, EC 1.2.4.4). Catalysed by 2-oxoisovalerate dehydrogenase E1 component subunit alpha: pdhA; 2-oxoisovalerate dehydrogenase E1 component subunit beta: CU254_30290, CU254_38620.
- Links 2-Methyl-1-hydroxybutyl-ThPP + Enzyme N6-(lipoyl)lysine and Thiamin diphosphate + [Dihydrolipoyllysine-residue (2-methylpropanoyl)transferase] S-(2-methylbutanoyl)dihydrolipoyllysine. 2-Methyl-1-hydroxybutyl-ThPP + Enzyme N6-(lipoyl)lysine <=> [Dihydrolipoyllysine-residue (2-methylpropanoyl)transferase] S-(2-methylbutanoyl)dihydrolipoyllysine + Thiamin diphosphate (R07604, EC 1.2.4.4). Catalysed by 2-oxoisovalerate dehydrogenase E1 component subunit alpha: pdhA; 2-oxoisovalerate dehydrogenase E1 component subunit beta: CU254_30290, CU254_38620.
- [Dihydrolipoyllysine-residue succinyltransferase] S-succinyldihydrolipoyllysine => Succinyl-CoA + Enzyme N6-(dihydrolipoyl)lysine. Succinyl-CoA + Enzyme N6-(dihydrolipoyl)lysine <=> CoA + [Dihydrolipoyllysine-residue succinyltransferase] S-succinyldihydrolipoyllysine (R02570, EC 2.3.1.61). Catalysed by multifunctional 2-oxoglutarate metabolism enzyme: kgd.
- (R)-Lipoate => Lipoyl-AMP. ATP + (R)-Lipoate <=> Diphosphate + Lipoyl-AMP (R07770, EC 6.3.1.20). Catalysed by lipoate---protein ligase: CU254_08515.
- Octanoic acid => [Lipoyl-carrier protein E2]-N6-octanoyl-L-lysine. ATP + Octanoic acid + Lipoyl-carrier protein E2 <=> [Lipoyl-carrier protein E2]-N6-octanoyl-L-lysine + AMP + Diphosphate (R12429, EC 6.3.1.20). Catalysed by lipoate---protein ligase: CU254_08515.
- (R)-Lipoate => Lipoylprotein. ATP + (R)-Lipoate + Glycine cleavage system H <=> Lipoylprotein + AMP + Diphosphate (R12433, EC 6.3.1.20). Catalysed by lipoate---protein ligase: CU254_08515.
- Dihydrolipoate => Dihydrolipoyl-AMP. ATP + Dihydrolipoate <=> Dihydrolipoyl-AMP + Diphosphate (R12434). Catalysed by lipoate---protein ligase: CU254_08515.
- (R)-Lipoate => Enzyme N6-(lipoyl)lysine. ATP + (R)-Lipoate + Lipoyl-carrier protein E2 <=> Enzyme N6-(lipoyl)lysine + AMP + Diphosphate (R12449, EC 6.3.1.20). Catalysed by lipoate---protein ligase: CU254_08515.

The pathway described above: Lipoic acid metabolism - Amycolatopsis sp. AA4
KEGG pathway amyc00785
Class: Metabolism > Metabolism of cofactors and vitamins

Modules complete in this genome
- Glycine cleavage system (M00621)
- Pyruvate oxidation, pyruvate => acetyl-CoA (M00307)
- Lipoic acid biosynthesis, plants and bacteria, octanoyl-ACP => dihydrolipoyl-E2/H (M00881)
